TRUNC_100 (petemeng/metagenomics-best-practices): glycolysis I (from glucose 6-phosphate)
Organism: an organism or community that the file does not name
44 reactions and 11 genes.

1. 2-phospho-D-glycerate hydro-lyase (phosphoenolpyruvate-forming), EC 4.2.1.11
   2-Phospho-D-glycerate <-> H2O + Phosphoenolpyruvate  (cytosol)
   Genes: TRUNC_100__k141_16170_6
   KEGG R00658; MetaNetX MNXR97932

2. ATP:pyruvate 2-O-phosphotransferase, EC 2.7.1.40
   H+ + ADP + Phosphoenolpyruvate -> Pyruvate + ATP  (cytosol)
   Genes: TRUNC_100__k141_55353_15
   KEGG R00200; MetaNetX MNXR103371

3. ATP:pyruvate,water phosphotransferase, EC 2.7.9.2
   Pyruvate + H2O + ATP -> 3 H+ + Phosphate + AMP + Phosphoenolpyruvate  (cytosol)
   Genes: TRUNC_100__k141_3299_21
   KEGG R00199; MetaNetX MNXR103140

4. GTP:pyruvate 2-O-phosphotransferase, EC 2.7.1.40
   H+ + Phosphoenolpyruvate + GDP -> Pyruvate + GTP  (cytosol)
   Genes: TRUNC_100__k141_55353_15
   KEGG R00430; MetaNetX MNXR100460

5. CTP:pyruvate 2-O-phosphotransferase, EC 2.7.1.40
   H+ + Phosphoenolpyruvate + CDP -> Pyruvate + CTP  (cytosol)
   Genes: TRUNC_100__k141_55353_15
   KEGG R00572; MetaNetX MNXR103373

6. CTP:D-fructose-6-phosphate 1-phosphotransferase, EC 2.7.1.11
   CTP + D-fructose-6-phosphate -> H+ + CDP + D-fructose-1,6-bisphosphate  (cytosol)
   KEGG R00767; MetaNetX MNXR106674

7. D-Fructose-1,6-bisphosphate 1-phosphohydrolase, EC 3.1.3.11
   H2O + D-fructose-1,6-bisphosphate -> Phosphate + D-fructose-6-phosphate  (cytosol)
   Genes: TRUNC_100__k141_48689_2
   KEGG R00762; MetaNetX MNXR106670

8. ATP:D-fructose-6-phosphate 1-phosphotransferase, EC 2.7.1.11
   ATP + D-fructose-6-phosphate -> H+ + ADP + D-fructose-1,6-bisphosphate  (cytosol)
   KEGG R00756; MetaNetX MNXR106666

9. D-fructose-1,6-bisphosphate D-glyceraldehyde-3-phosphate-lyase (glycerone-phosphate-forming), EC 4.1.2.13
   D-fructose-1,6-bisphosphate <-> Glycerone-phosphate + Glyceraldehyde3-phosphate  (cytosol)
   Genes: TRUNC_100__k141_55353_16
   KEGG R01068; MetaNetX MNXR99459

10. D-glyceraldehyde-3-phosphate aldose-ketose-isomerase, EC 5.3.1.1
   Glyceraldehyde3-phosphate <-> Glycerone-phosphate  (cytosol)
   Genes: TRUNC_100__k141_33461_19
   KEGG R01015; MetaNetX MNXR104918

11. Sedoheptulose 1,7-bisphosphate D-glyceraldehyde-3-phosphate-lyase, EC 4.1.2.13
   Sedoheptulose 1,7-bisphosphate <-> Glycerone-phosphate + D-Erythrose4-phosphate  (cytosol)
   Genes: TRUNC_100__k141_55353_16
   KEGG R01829; MetaNetX MNXR99461

12. D-Fructose 1-phosphate D-glyceraldehyde-3-phosphate-lyase, EC 4.1.2.13
   D-fructose-1-phosphate <-> Glycerone-phosphate + D-Glyceraldehyde  (cytosol)
   Genes: TRUNC_100__k141_55353_16
   KEGG R02568; MetaNetX MNXR99460

13. beta-D-fructose-1,6-bisphosphate D-glyceraldehyde-3-phosphate-lyase (glycerone-phosphate-forming), EC 4.1.2.13
   1,6-di-O-phosphonato-beta-D-fructofuranose <-> Glycerone-phosphate + Glyceraldehyde3-phosphate  (cytosol)
   Genes: TRUNC_100__k141_55353_16

14. D-Glyceraldehyde-3-phosphate:NAD+ oxidoreductase(phosphorylating), EC 1.2.1.12
   Phosphate + NAD + Glyceraldehyde3-phosphate <-> H+ + NADH + 1,3-Bisphospho-D-glycerate  (cytosol)
   Genes: TRUNC_100__k141_55353_13
   KEGG R01061; MetaNetX MNXR100040

15. ATP:3-phospho-D-glycerate 1-phosphotransferase, EC 2.7.2.3
   3-Phosphoglycerate + ATP <-> ADP + 1,3-Bisphospho-D-glycerate  (cytosol)
   Genes: TRUNC_100__k141_55353_14
   KEGG R01512; MetaNetX MNXR102538

16. 3-phospho-D-glycerate 1,2-phosphomutase, EC 5.4.2.11
   H+ + 1,3-Bisphospho-D-glycerate -> DPG  (cytosol)
   Genes: TRUNC_100__k141_33461_20 or TRUNC_100__k141_56149_14
   KEGG R01662; MetaNetX MNXR107112

17. 2,3-bisphospho-D-glycerate 2-phosphohydrolase, EC 5.4.2.11
   H2O + DPG -> 2 H+ + 3-Phosphoglycerate + Phosphate  (cytosol)
   Genes: TRUNC_100__k141_33461_20 or TRUNC_100__k141_56149_14

18. 2-Phospho-D-glycerate 2,3-phosphomutase, EC 5.4.2.11
   2-Phospho-D-glycerate <-> 3-Phosphoglycerate  (cytosol)
   Genes: TRUNC_100__k141_33461_20 or TRUNC_100__k141_56149_14
   KEGG R01518; MetaNetX MNXR102547

19. UTP:D-fructose-6-phosphate 1-phosphotransferase, EC 2.7.1.11
   UTP + D-fructose-6-phosphate -> H+ + UDP + D-fructose-1,6-bisphosphate  (cytosol)
   KEGG R00769; MetaNetX MNXR106676

20. ITP:D-fructose-6-phosphate 1-phosphotransferase, EC 2.7.1.11
   ITP + D-fructose-6-phosphate -> H+ + IDP + D-fructose-1,6-bisphosphate  (cytosol)
   KEGG R00770; MetaNetX MNXR106677

21. ITP:pyruvate 2-O-phosphotransferase, EC 2.7.1.40
   H+ + Phosphoenolpyruvate + IDP -> Pyruvate + ITP  (cytosol)
   Genes: TRUNC_100__k141_55353_15
   KEGG R00724; MetaNetX MNXR103374

22. ITP:Sedoheptulose 7-phosphate 1-phosphotransferase, EC 2.7.1.11
   ITP + Sedoheptulose7-phosphate -> H+ + IDP + Sedoheptulose 1,7-bisphosphate  (cytosol)

23. ITP:D-Tagatose 6-phosphate 1-phosphotransferase, EC 2.7.1.11
   ITP + D-Tagatose 6-phosphate -> H+ + IDP + D-Tagatose 1,6-biphosphate  (cytosol)
   KEGG R03239; MetaNetX MNXR108041

24. ITP:D-fructose-6-phosphate 1-phosphotransferase, EC 2.7.1.11
   ITP + 6-O-phosphonato-beta-D-fructofuranose -> H+ + IDP + 1,6-di-O-phosphonato-beta-D-fructofuranose  (cytosol)

25. beta-D-Fructose 1,6-bisphosphate 1-phosphohydrolase, EC 3.1.3.11
   H2O + 1,6-di-O-phosphonato-beta-D-fructofuranose -> Phosphate + 6-O-phosphonato-beta-D-fructofuranose  (cytosol)
   Genes: TRUNC_100__k141_48689_2

26. CTP:D-fructose-6-phosphate 1-phosphotransferase, EC 2.7.1.11
   CTP + 6-O-phosphonato-beta-D-fructofuranose -> H+ + CDP + 1,6-di-O-phosphonato-beta-D-fructofuranose  (cytosol)

27. Fructose-bisphosphatase, EC 3.1.3.11
   H2O + 1,6-di-O-phosphonato-beta-D-fructofuranose -> Phosphate + D-fructose-6-phosphate  (cytosol)
   Genes: TRUNC_100__k141_48689_2

28. D-glucose-6-phosphate aldose-ketose-isomerase, EC 5.3.1.9
   D-glucose-6-phosphate <-> D-fructose-6-phosphate  (cytosol)
   Genes: TRUNC_100__k141_56029_10
   KEGG R00771; MetaNetX MNXR106678

29. beta-D-Glucose 6-phosphate ketol-isomerase, EC 5.3.1.9
   beta-D-Glucose 6-phosphate <-> D-fructose-6-phosphate  (cytosol)
   Genes: TRUNC_100__k141_56029_10

30. UTP:D-fructose-6-phosphate 1-phosphotransferase, EC 2.7.1.11
   UTP + 6-O-phosphonato-beta-D-fructofuranose -> H+ + UDP + 1,6-di-O-phosphonato-beta-D-fructofuranose  (cytosol)

31. alpha-D-Glucose 6-phosphate ketol-isomerase, EC 5.3.1.9
   6-O-phosphonato-alpha-D-glucopyranose <-> 6-O-phosphonato-beta-D-fructofuranose  (cytosol)
   Genes: TRUNC_100__k141_56029_10

32. ATP:D-fructose-6-phosphate 1-phosphotransferase, EC 2.7.1.11
   ATP + 6-O-phosphonato-beta-D-fructofuranose -> H+ + ADP + 1,6-di-O-phosphonato-beta-D-fructofuranose  (cytosol)

33. CTP:Sedoheptulose 7-phosphate 1-phosphotransferase, EC 2.7.1.11
   CTP + Sedoheptulose7-phosphate -> H+ + CDP + Sedoheptulose 1,7-bisphosphate  (cytosol)

34. CTP:D-Tagatose 6-phosphate 1-phosphotransferase, EC 2.7.1.11
   CTP + D-Tagatose 6-phosphate -> H+ + CDP + D-Tagatose 1,6-biphosphate  (cytosol)
   KEGG R03237; MetaNetX MNXR108039

35. UTP:pyruvate 2-O-phosphotransferase, EC 2.7.1.40
   H+ + UDP + Phosphoenolpyruvate -> Pyruvate + UTP  (cytosol)
   Genes: TRUNC_100__k141_55353_15
   KEGG R00659; MetaNetX MNXR103372

36. UTP:Sedoheptulose 7-phosphate 1-phosphotransferase, EC 2.7.1.11
   UTP + Sedoheptulose7-phosphate -> H+ + UDP + Sedoheptulose 1,7-bisphosphate  (cytosol)

37. UTP:D-Tagatose 6-phosphate 1-phosphotransferase, EC 2.7.1.11
   UTP + D-Tagatose 6-phosphate -> H+ + UDP + D-Tagatose 1,6-biphosphate  (cytosol)
   KEGG R03238; MetaNetX MNXR108040

38. dATP:pyruvate 2-O-phosphotransferase, EC 2.7.1.40
   H+ + Phosphoenolpyruvate + dADP -> Pyruvate + dATP  (cytosol)
   Genes: TRUNC_100__k141_55353_15
   KEGG R01138; MetaNetX MNXR97145

39. dGTP:pyruvate 2-O-phosphotransferase, EC 2.7.1.40
   H+ + Phosphoenolpyruvate + dGDP -> Pyruvate + dGTP  (cytosol)
   Genes: TRUNC_100__k141_55353_15
   KEGG R01858; MetaNetX MNXR95613

40. NTP:pyruvate O2-phosphotransferase, EC 2.7.1.40
   H+ + Phosphoenolpyruvate + NDP -> Pyruvate + NTP  (cytosol)
   Genes: TRUNC_100__k141_55353_15
   KEGG R02320; MetaNetX MNXR107441

41. ATP:Sedoheptulose 7-phosphate 1-phosphotransferase, EC 2.7.1.11
   ATP + Sedoheptulose7-phosphate -> H+ + ADP + Sedoheptulose 1,7-bisphosphate  (cytosol)
   KEGG R01843; MetaNetX MNXR102510

42. alpha-D-Glucose 6-phosphate ketol-isomerase, EC 5.3.1.9
   D-glucose-6-phosphate <-> beta-D-Glucose 6-phosphate  (cytosol)
   Genes: TRUNC_100__k141_56029_10

43. ATP:D-tagatose-6-phosphate 1-phosphotransferase, EC 2.7.1.11
   ATP + D-Tagatose 6-phosphate -> H+ + ADP + D-Tagatose 1,6-biphosphate  (cytosol)
   KEGG R03236; MetaNetX MNXR102509

44. 3-Phospho-D-erythronate hydro-lyase, EC 4.2.1.11
   3-Phospho-D-erythronate <-> H2O + Phosphoenol-4-deoxy-3-tetrulosonate  (cytosol)
   Genes: TRUNC_100__k141_16170_6
   KEGG R04206; MetaNetX MNXR108733

Genes: TRUNC_100__k141_3299_21, TRUNC_100__k141_55353_15, TRUNC_100__k141_16170_6, TRUNC_100__k141_48689_2, TRUNC_100__k141_56029_10, TRUNC_100__k141_33461_19, TRUNC_100__k141_55353_13, TRUNC_100__k141_55353_16, TRUNC_100__k141_55353_14, TRUNC_100__k141_33461_20, TRUNC_100__k141_56149_14